One subsystem of Path2Models BMID000000142029, a genome-scale metabolic model of Shewanella baltica (strain OS678): 25 reactions and 30 genes.
The model assigns no subsystems; reactions are grouped by the KEGG pathway of their KEGG reaction, so a group may be only a fragment of its pathway. Arrows are two-way because the pipeline did not curate directions.

1. alpha-D-Glucose 6-phosphate ketol-isomerase, EC 5.3.1.9
   beta-D-fructofuranose 6-phosphate(2-) ⇌ alpha-D-glucose 6-phosphate(2-)  (intracellular)
   Genes: pgi [Sbal678_1173] or MetaCyc_GJDB_1207_MONOMER
   KEGG R02740

2. alpha-D-Glucose 1-phosphate 1,6-phosphomutase, EC 5.4.2.10, 5.4.2.2, 5.4.2.5, 5.4.2.6, 5.4.2.8
   alpha-D-glucose 6-phosphate(2-) ⇌ alpha-D-glucose 1-phosphate(2-)  (intracellular)
   Genes: pgm [Sbal678_2199] or MetaCyc_GJDB_1663_MONOMER or MetaCyc_GJDB_2254_MONOMER
   KEGG R00959

3. UTP:alpha-D-glucose-1-phosphate uridylyltransferase, EC 2.7.7.9
   H(+) + diphosphate(3-) + UDP-D-glucose(2-) ⇌ H(+) + UTP (3-) + alpha-D-glucose 1-phosphate(2-)  (intracellular)
   Genes: galU [Sbal678_1550] or MetaCyc_GJDB_1586_MONOMER
   KEGG R00289

4. UDP-glucose glucophosphohydrolase, EC 3.6.1.45, 3.6.1.8, 3.6.1.9
   H2O + UDP-D-glucose(2-) ⇌ 2 H(+) + UMP(2-) + alpha-D-glucose 1-phosphate(2-)  (intracellular)
   Genes: mazG [Sbal678_3288]
   KEGG R00287

5. ATP:alpha-D-glucose-1-phosphate adenylyltransferase, EC 2.7.7.27
   H(+) + ATP + alpha-D-glucose 1-phosphate(2-) ⇌ diphosphate(3-) + ADP-D-glucose  (intracellular)
   Genes: glgC [Sbal678_1392] or MetaCyc_GJDB_1428_MONOMER
   KEGG R00948

6. ADP-glucose:1,4-alpha-D-glucan 4-alpha-D-glucosyltransferase, EC 2.4.1.21
   linear maltodextrin + ADP ⇌ ADP-D-glucose + linear maltodextrin  (intracellular)
   Genes: SBAL678_RS30300 [Sbal678_1393]
   KEGG R02421, R06049

7. 1,4-alpha-D-Glucan:1,4-alpha-D-glucan 6-alpha-D-(1,4-alpha-D-glucano)-transferase, EC 2.4.1.18
   linear maltodextrin ⇌ starch  (intracellular)
   Genes: glgB [Sbal678_1388]
   KEGG R02110, R06186

8. 1,4-alpha-D-Glucan glucohydrolase, EC 3.2.1.10, 3.2.1.3
   starch + H2O ⇌ starch + alpha-D-glucose  (intracellular)
   Genes: SBAL678_RS35650 [Sbal678_2453]
   KEGG R01790, R01791

9. 1,4-alpha-D-Glucan:orthophosphate alpha-D-glucosyltransferase, EC 2.4.1.1
   linear maltodextrin + alpha-D-glucose 1-phosphate(2-) ⇌ starch + phosphate  (intracellular)
   Genes: SBAL678_RS30290 [Sbal678_1390]
   KEGG R02111, R06185

10. R09995
   alpha,alpha-trehalose ⇌ starch  (intracellular)
   Genes: glgX [Sbal678_1389]
   KEGG R09995

11. ATP:alpha-D-glucose 6-phosphotransferase, EC 2.7.1.1, 2.7.1.2
   H(+) + alpha-D-glucose 6-phosphate(2-) + ADP ⇌ ATP + alpha-D-glucose  (intracellular)
   Genes: SBAL678_RS30665 [Sbal678_1468]
   KEGG R01786

12. sucrose alpha-glucohydrolase, EC 3.2.1.20, 3.2.1.21, 3.2.1.22, 3.2.1.26, 3.2.1.48
   sucrose + H2O ⇌ beta-D-fructofuranose + alpha-D-glucose  (intracellular)
   Genes: SBAL678_RS33775 [Sbal678_2088] or SBAL678_RS35615 [Sbal678_2446]
   KEGG R00802, R06088

13. D-Glucoside glucohydrolase, EC 3.2.1.21
   H2O + D-glucoside ⇌ a primary alcohol + alpha-D-glucose  (intracellular)
   Genes: SBAL678_RS29565 [Sbal678_1246] or SBAL678_RS29575 [Sbal678_1248]
   KEGG R03527

14. maltose glucohydrolase, EC 3.2.1.20
   maltose + H2O ⇌ 2 alpha-D-glucose  (intracellular)
   Genes: SBAL678_RS33775 [Sbal678_2088] or SBAL678_RS35615 [Sbal678_2446] or malQ [Sbal678_1387]
   KEGG R00028, R06084

15. alpha-D-Glucose 6-phosphate phosphohydrolase, EC 3.1.3.9
   H2O + alpha-D-glucose 6-phosphate(2-) ⇌ phosphate + alpha-D-glucose  (intracellular)
   Genes: SBAL678_RS30665 [Sbal678_1468]
   KEGG R01788

16. ATP:D-fructose 6-phosphotransferase, EC 2.7.1.1, 2.7.1.4
   H(+) + ADP + beta-D-fructofuranose 6-phosphate(2-) ⇌ beta-D-fructofuranose + ATP  (intracellular)
   Genes: SBAL678_RS23685 [Sbal678_0073] or mak [Sbal678_1249] or mak [Sbal678_1542]
   KEGG R00760, R00867

17. sucrose:phosphate alpha-D-glucosyltransferase, EC 2.4.1.7
   sucrose + phosphate ⇌ beta-D-fructofuranose + alpha-D-glucose 1-phosphate(2-)  (intracellular)
   Genes: gtfA [Sbal678_0070] or MetaCyc_GJDB_74_MONOMER
   KEGG R00803, R06034

18. 1,4-alpha-D-Glucan:1,4-alpha-D-glucan 4-alpha-D-glycosyltransferase, EC 2.4.1.25
   maltose ⇌ D-glucopyranose + linear maltodextrin  (intracellular)
   Genes: malQ [Sbal678_1387] or SBAL678_RS33775 [Sbal678_2088] or SBAL678_RS35615 [Sbal678_2446]
   KEGG R05196, R06069

19. UDP-glucose:NAD+ 6-oxidoreductase, EC 1.1.1.22
   H2O + UDP-D-glucose(2-) + 2 NAD(+) ⇌ 3 H(+) + 2 NADH(2-) + UDP-alpha-D-glucuronate(3-)  (intracellular)
   Genes: SBAL678_RS38610 [Sbal678_3030] or SBAL678_RS45985 [Sbal678_4497] or MetaCyc_GJDB_3123_MONOMER
   KEGG R00286

20. UDP-glucuronate 4-epimerase, EC 5.1.3.6
   UDP-alpha-D-galacturonate ⇌ UDP-alpha-D-glucuronate(3-)  (intracellular)
   Genes: SBAL678_RS45990 [Sbal678_4498]
   KEGG R01385

21. cellobiose glucohydrolase, EC 3.2.1.21
   H2O + cellobiose ⇌ 2 beta-D-glucose  (intracellular)
   Genes: SBAL678_RS29565 [Sbal678_1246] or SBAL678_RS29575 [Sbal678_1248]
   KEGG R00026

22. 1,4-beta-D-Glucan glucohydrolase, EC 3.2.1.21
   H2O + Cellulose ⇌ beta-D-glucose + Cellulose  (intracellular)
   Genes: SBAL678_RS29565 [Sbal678_1246] or SBAL678_RS29575 [Sbal678_1248]
   KEGG R02887, R06077

23. R02780, EC 2.7.1.69
   2 H(+) + alpha,alpha-trehalose 6-phosphate(2-) + Protein histidine ⇌ alpha,alpha-trehalose + Protein N(pi)-phospho-L-histidine  (intracellular)
   Genes: crr [Sbal678_2467]
   KEGG R02780, R06229

24. Protein-N(pai)-phosphohistidine:sugar N(pai)-phosphotransferase, EC 2.7.1.69
   2 H(+) + maltose 6'-phosphate(2-) + Protein histidine ⇌ maltose + Protein N(pi)-phospho-L-histidine  (intracellular)
   Genes: crr [Sbal678_2467]
   KEGG R04111, R06236

25. beta-D-Glucose 1-phosphate 1,6-phosphomutase, EC 5.4.2.6
   beta-D-glucose 1-phosphate(2-) ⇌ beta-D-glucose 6-phosphate(2-)  (intracellular)
   KEGG R02728

Genes: pgi, MetaCyc_GJDB_1207_MONOMER, pgm, MetaCyc_GJDB_1663_MONOMER, MetaCyc_GJDB_2254_MONOMER, SBAL678_RS30665, galU, MetaCyc_GJDB_1586_MONOMER, SBAL678_RS38610, SBAL678_RS45985, MetaCyc_GJDB_3123_MONOMER, SBAL678_RS23685, mak, mazG, SBAL678_RS29565, SBAL678_RS29575, SBAL678_RS33775, SBAL678_RS35615, SBAL678_RS45990, glgC, MetaCyc_GJDB_1428_MONOMER, glgB, SBAL678_RS35650, malQ, SBAL678_RS30290, SBAL678_RS30300, gtfA, MetaCyc_GJDB_74_MONOMER, crr, glgX

Subsystem: Starch and sucrose metabolism